Lactobacillus plantarum strain S11T3E (Tjmoutinho/Lactobacillus): Glutathione metabolism
Organism: Lactiplantibacillus plantarum
5 reactions and 5 genes.
The model file names no subsystems; reactions are grouped by the subsystem or pathway that their identifiers have in BiGG, VMH, KEGG or MetaCyc, so a group may be only a fragment of its pathway.

reaction | equation | compartment | EC | gene rule | PMID
L-cysteinylglycine dipeptidase | H2O + Cys-Gly <=> Glycine + L-Cysteine | cytosol | 3.4.11.1, 3.4.11.2, 3.4.11.23 | 1590_._480_._peg_._2453 or 1590_._480_._peg_._3163 | -
gamma-L-Glutamyl-L-cysteine:glycine ligase (ADP-forming) | ATP + Glycine + gamma-Glutamylcysteine => ADP + Phosphate + GSH + H+ | cytosol | 6.3.2.3 | 1590_._480_._peg_._2768 | -
Glutathione:hydrogen-peroxide oxidoreductase | H2O2 + 2 GSH => 2 H2O + Oxidized glutathione | cytosol | 1.11.1.9 | 1590_._480_._peg_._692 or 1590_._480_._peg_._692 | -
Thiosulfate:thiol sulfurtransferase | 2 GSH + H2S2O3 <=> H+ + Sulfite + Oxidized glutathione + H2S | cytosol | 2.8.1.3 | 1590_._480_._peg_._646 | -
L-Glutamate:L-cysteine gamma-ligase (ADP-forming) | ATP + L-Glutamate + L-Cysteine => ADP + Phosphate + H+ + gamma-Glutamylcysteine | cytosol | 6.3.2.2 | 1590_._480_._peg_._2768 | -

Genes: 1590_._480_._peg_._2768, 1590_._480_._peg_._2453, 1590_._480_._peg_._3163, 1590_._480_._peg_._692, 1590_._480_._peg_._646